One subsystem of PstKB (ampinzonv/PstKB), a genome-scale metabolic model of an organism or community that the file does not name: 14 reactions and 1 gene.
The model file names no subsystems; reactions are grouped by the subsystem or pathway that their identifiers have in BiGG, VMH, KEGG or MetaCyc, so a group may be only a fragment of its pathway.

- NADP + Tetrahydrofolate <-> H+ + NADPH + Dihydrofolate in the cytosol. 5,6,7,8-Tetrahydrofolate:NADP+ oxidoreductase (EC 1.5.1.3), no gene assigned. Rhea 15012, 15011; KEGG R00939; MetaNetX MNXR139012.
- NADP + Tetrahydrofolate <-> NADPH + H+ + Dihydrofolate in the m0. 5,6,7,8-Tetrahydrofolate:NADP+ oxidoreductase (EC 1.5.1.3), no gene assigned. Rhea 15012, 15011; KEGG R00939; MetaNetX MNXR139012.
- ATP + Formate + Tetrahydrofolate <-> Phosphate + ADP + 10-Formyltetrahydrofolate in the cytosol. Formate:tetrahydrofolate ligase (ADP-forming) (EC 6.3.4.3), encoded by G_LOC102587729. KEGG R00943; MetaNetX MNXR139016.
- H2O + 5-10-Methenyltetrahydrofolate <-> H+ + 10-Formyltetrahydrofolate in the cytosol. 5,10-Methenyltetrahydrofolate 5-hydrolase(decyclizing) (EC 3.5.4.9), no gene assigned. Rhea 23703; KEGG R01655; MetaNetX MNXR101748.
- NADP + 5-10-Methylenetetrahydrofolate <-> NADPH + 5-10-Methenyltetrahydrofolate in the d0. 5,10-methylenetetrahydrofolate:NADP+ oxidoreductase (EC 1.5.1.5), no gene assigned. Rhea 22815; KEGG R01220; MetaNetX MNXR141865, MNXR101749.
- H2O + 5-10-Methenyltetrahydrofolate <-> H+ + 10-Formyltetrahydrofolate in the d0. 5,10-Methenyltetrahydrofolate 5-hydrolase(decyclizing) (EC 3.5.4.9), no gene assigned. Rhea 23703; KEGG R01655; MetaNetX MNXR101748.
- H2O + 5-10-Methenyltetrahydrofolate <-> H+ + 5-Formyltetrahydrofolate in the d0. S-Aminomethyldihydrolipoylprotein:(6S)-tetrahydrofolate aminomethyltransferase (ammonia-forming)_d0 (EC 2.1.2.10), no gene assigned. KEGG R02300; MetaNetX MNXR99614.
- NADP + 5-10-Methylenetetrahydrofolate <-> NADPH + 5-10-Methenyltetrahydrofolate in the m0. 5,10-methylenetetrahydrofolate:NADP+ oxidoreductase (EC 1.5.1.5), no gene assigned. Rhea 22815; KEGG R01220; MetaNetX MNXR141865, MNXR101749.
- H2O + 5-10-Methenyltetrahydrofolate <-> H+ + 10-Formyltetrahydrofolate in the m0. 5,10-Methenyltetrahydrofolate 5-hydrolase(decyclizing) (EC 3.5.4.9), no gene assigned. Rhea 23703; KEGG R01655; MetaNetX MNXR101748.
- H2O + 5-10-Methenyltetrahydrofolate <-> H+ + 5-Formyltetrahydrofolate in the m0. S-Aminomethyldihydrolipoylprotein:(6S)-tetrahydrofolate aminomethyltransferase (ammonia-forming)_m0 (EC 2.1.2.10), no gene assigned. KEGG R02300; MetaNetX MNXR99614.
- ATP + 5-Formyltetrahydrofolate -> ADP + Phosphate + 5-10-Methenyltetrahydrofolate in the m0. 5-Formyltetrahydrofolate cyclo-ligase (ADP-forming) (EC 6.3.3.2), no gene assigned. Rhea 10491; KEGG R02301; MetaNetX MNXR99668.
- NAD + 5-Methyltetrahydrofolate <-> H+ + NADH + 5-10-Methylenetetrahydrofolate in the cytosol. 5-methyltetrahydrofolate:NAD+ oxidoreductase (EC 1.5.1.20), no gene assigned. Rhea 19824; KEGG R07168; MetaNetX MNXR101751, MNXR142121.
- NADP + 5-10-Methylenetetrahydrofolate <-> NADPH + 5-10-Methenyltetrahydrofolate in the cytosol. 5,10-methylenetetrahydrofolate:NADP+ oxidoreductase (EC 1.5.1.5), no gene assigned. Rhea 22815; KEGG R01220; MetaNetX MNXR141865, MNXR101749.
- H2O + 5-10-Methenyltetrahydrofolate <-> H+ + 5-Formyltetrahydrofolate in the cytosol. S-Aminomethyldihydrolipoylprotein:(6S)-tetrahydrofolate aminomethyltransferase (ammonia-forming) (EC 2.1.2.10), no gene assigned. KEGG R02300; MetaNetX MNXR99614.

Subsystem: One carbon pool by folate